One subsystem of Path2Models BMID000000140737, a genome-scale metabolic model of Prosthecochloris vibrioformis (strain DSM 265): 19 reactions and 27 genes.
The model assigns no subsystems; reactions are grouped by the KEGG pathway of their KEGG reaction, so a group may be only a fragment of its pathway. Arrows are two-way because the pipeline did not curate directions.

1. D-fructose-1,6-bisphosphate D-glyceraldehyde-3-phosphate-lyase (glycerone-phosphate-forming), EC 4.1.2.13
   D-fructofuranose 1,6-bisphosphate(4-) ⇌ D-glyceraldehyde 3-phosphate + glycerone phosphate  (intracellular)
   Genes: Cvib_0892 or MetaCyc_GHNQ_473_MONOMER or MetaCyc_GHNQ_909_MONOMER

2. ATP:D-fructose-6-phosphate 1-phosphotransferase, EC 2.7.1.11
   H(+) + D-fructofuranose 1,6-bisphosphate(4-) + ADP ⇌ ATP + beta-D-fructofuranose 6-phosphate(2-)  (intracellular)
   Genes: Cvib_1390 or Cvib_1665 or Cvib_0509 or MetaCyc_GHNQ_1428_MONOMER or MetaCyc_GHNQ_1713_MONOMER

3. D-Fructose-1,6-bisphosphate 1-phosphohydrolase, EC 3.1.3.11
   H2O + D-fructofuranose 1,6-bisphosphate(4-) ⇌ beta-D-fructofuranose 6-phosphate(2-) + phosphate  (intracellular)
   Genes: Cvib_0509 or Cvib_1390 or Cvib_1665 or MetaCyc_GHNQ_520_MONOMER

4. (S)-malate:NAD+ oxidoreductase, EC 1.1.1.299, 1.1.1.37, 1.1.1.38
   H(+) + NADH(2-) + oxaloacetate ⇌ NAD(+) + (S)-malate  (intracellular)
   Genes: Cvib_1331 or MetaCyc_GHNQ_1369_MONOMER

5. 3-Phospho-D-glycerate:NAD+ 2-oxidoreductase, EC 1.1.1.95
   H(+) + NADH(2-) + 3-phospho-hydroxypyruvate ⇌ 3-phospho-D-glycerate + NAD(+)  (intracellular)

6. 2-Phospho-D-glycerate 2,3-phosphomutase, EC 5.4.2.1, 5.4.2.4
   3-phospho-D-glycerate ⇌ 2-phospho-D-glycerate  (intracellular)
   Genes: Cvib_0557 or MetaCyc_GHNQ_568_MONOMER

7. 2-phospho-D-glycerate hydro-lyase (phosphoenolpyruvate-forming), EC 4.2.1.11
   H2O + phosphoenolpyruvate ⇌ 2-phospho-D-glycerate  (intracellular)
   Genes: Cvib_1615 or MetaCyc_GHNQ_1662_MONOMER

8. O-phospho-L-serine phosphohydrolase, EC 3.1.3.2, 3.1.3.26, 3.1.3.3, 3.1.3.8
   H2O + O-phospho-L-serine ⇌ L-serine + phosphate  (intracellular)
   Genes: Cvib_1591 or MetaCyc_GHNQ_1634_MONOMER

9. 5,10-Methylenetetrahydrofolate:glycine hydroxymethyltransferase, EC 2.1.2.1
   (6R)-5,10-methylenetetrahydrofolate + H2O + glycine ⇌ L-serine + (6S)-5,6,7,8-tetrahydrofolate  (intracellular)
   Genes: Cvib_1381 or Cvib_0451 or MetaCyc_GHNQ_1419_MONOMER

10. 5,10-methylenetetrahydromethanopterin:glycine hydroxymethyltransferase, EC 2.1.2.-, 2.1.2.1
   H2O + glycine + 5,10-methylenetetrahydromethanopterin(3-) ⇌ L-serine + 5,6,7,8-tetrahydromethanopterin(3-)  (intracellular)
   Genes: Cvib_1381

11. L-Serine:glyoxylate aminotransferase, EC 2.6.1.45
   L-serine + glyoxylate ⇌ glycine + 3-hydroxypyruvate  (intracellular)
   Genes: Cvib_1381

12. Coenzyme B:coenzyme M:methanophenazine oxidoreductase, EC 1.8.98.1
   methanophenazine + coenzyme M + Coenzyme B ⇌ CoM-S-S-CoB(4-) + dihydromethanophenazine  (intracellular)
   Genes: Cvib_0843 or Cvib_0844

13. phosphate:oxaloacetate carboxy-lyase (adding phosphate;phosphoenolpyruvate-forming), EC 4.1.1.31
   H(+) + oxaloacetate + phosphate ⇌ CO(2) + H2O + phosphoenolpyruvate  (intracellular)
   Genes: Cvib_0027

14. pyruvate:ferredoxin 2-oxidoreductase (CoA-acetylating), EC 1.2.7.-, 1.2.7.1
   H(+) + CO(2) + reduced ferredoxin + acetyl-CoA(4-) ⇌ CoA + oxidized ferredoxin + pyruvate  (intracellular)
   Genes: Cvib_1407 or Cvib_1060

15. ATP:pyruvate,water phosphotransferase, EC 2.7.9.2
   H2O + pyruvate + ATP ⇌ 2 H(+) + AMP + phosphoenolpyruvate + phosphate  (intracellular)

16. 3-Phosphoserine:2-oxoglutarate aminotransferase, EC 2.6.1.52
   2-oxoglutarate + O-phospho-L-serine ⇌ 3-phospho-hydroxypyruvate + L-glutamate  (intracellular)

17. ATP:acetate phosphotransferase, EC 2.7.2.1, 2.7.2.15
   acetyl phosphate(2-) + ADP ⇌ acetate + ATP  (intracellular)

18. Acetate:CoA ligase (AMP-forming), EC 6.2.1.1
   diphosphate(3-) + AMP + acetyl-CoA(4-) ⇌ CoA + acetate + ATP  (intracellular)
   Genes: Cvib_1426 or MetaCyc_GHNQ_1464_MONOMER

19. acetyl-CoA:phosphate acetyltransferase, EC 2.3.1.8
   CoA + acetyl phosphate(2-) ⇌ acetyl-CoA(4-) + phosphate  (intracellular)

Genes: Cvib_0892, MetaCyc_GHNQ_473_MONOMER, MetaCyc_GHNQ_909_MONOMER, Cvib_1615, MetaCyc_GHNQ_1662_MONOMER, Cvib_0557, MetaCyc_GHNQ_568_MONOMER, Cvib_1390, Cvib_1665, Cvib_0509, MetaCyc_GHNQ_1428_MONOMER, MetaCyc_GHNQ_1713_MONOMER, MetaCyc_GHNQ_520_MONOMER, Cvib_1426, MetaCyc_GHNQ_1464_MONOMER, Cvib_1331, MetaCyc_GHNQ_1369_MONOMER, Cvib_1591, MetaCyc_GHNQ_1634_MONOMER, Cvib_1381, Cvib_0451, MetaCyc_GHNQ_1419_MONOMER, Cvib_0843, Cvib_0844, Cvib_1407, Cvib_1060, Cvib_0027

Subsystem: Methane metabolism